Fatty acid oxidation in Marvinbryantia formatexigens
Subsystem of Marvinbryantia_formatexigens_I_52_DSM_14469 (opencobra/cobratoolbox), a genome-scale metabolic model of Marvinbryantia formatexigens. It holds 13 reactions and 6 genes.

reaction | equation | compartment | EC | gene rule | PMID
ACOATA: Acetyl-CoA ACP transacylase | acyl carrier protein + Acetyl-CoA ⇌ CoA + Acetyl-ACP | cytosol | 2.3.1.-, 2.3.1.179, 2.3.1.180 | 478749.5.peg.24 | -
FACOAL140: fatty-acid--CoA ligase (tetradecanoate) | CoA + ATP + tetradecanoate (n-C14:0) ⇌ AMP + Diphosphate + Tetradecanoyl-CoA (n-C14:0CoA) | cytosol | - | 478749.5.peg.2410 or 478749.5.peg.2761 or 478749.5.peg.3359 or 478749.5.peg.3792 | -
FACOAL160: fatty-acid--CoA ligase (hexadecanoate) | CoA + ATP + Hexadecanoate (n-C16:0) ⇌ AMP + Diphosphate + Palmitoyl-CoA (n-C16:0CoA) | cytosol | 6.2.1.3 | 478749.5.peg.2410 or 478749.5.peg.2761 or 478749.5.peg.3359 or 478749.5.peg.3792 | -
FACOAL161: fatty-acid--CoA ligase (hexadecenoate) | CoA + ATP + Hexadecenoate (n-C16:1) ⇌ AMP + Diphosphate + Hexadecenoyl-CoA (n-C16:1CoA) | cytosol | - | 478749.5.peg.2410 or 478749.5.peg.2761 or 478749.5.peg.3359 or 478749.5.peg.3792 | -
FACOAL180: fatty-acid--CoA ligase (octadecanoate) | CoA + ATP + octadecanoate (n-C18:0) ⇌ AMP + Diphosphate + Stearoyl-CoA (n-C18:0CoA) | cytosol | 6.2.1.3 | 478749.5.peg.2410 or 478749.5.peg.2761 or 478749.5.peg.3359 or 478749.5.peg.3792 | -
FACOAL181: fatty-acid--CoA ligase (octadecenoate) | CoA + ATP + octadecenoate (n-C18:1) ⇌ AMP + Diphosphate + Octadecenoyl-CoA (n-C18:1CoA) | cytosol | - | 478749.5.peg.2410 or 478749.5.peg.2761 or 478749.5.peg.3359 or 478749.5.peg.3792 | -
FACOALAI15: fatty-acid--CoA ligase (ANTEISO15) | CoA + ATP + Fatty acid (Anteiso-C15:0) ⇌ AMP + Diphosphate + fa4coa,Anteiso-C15:0 CoA Anteisopentadecanoyl-CoA | cytosol | - | 478749.5.peg.2410 or 478749.5.peg.2761 or 478749.5.peg.3359 or 478749.5.peg.3792 | -
FACOALAI17: fatty-acid--CoA ligase (ANTEISO17) | CoA + ATP + Fatty acid (Anteiso-C17:0) ⇌ AMP + Diphosphate + fa12coa,Anteiso-C17:0 CoA Anteisoheptadecanoyl-CoA | cytosol | - | 478749.5.peg.2410 or 478749.5.peg.2761 or 478749.5.peg.3359 or 478749.5.peg.3792 | -
FACOALI14: fatty-acid--CoA ligase (ISO14) | CoA + ATP + Fatty acid (Iso-C14:0) ⇌ AMP + Diphosphate + fa1coa,Iso-C14:0 CoA Isotetradecanoyl-CoA | cytosol | - | 478749.5.peg.2410 or 478749.5.peg.2761 or 478749.5.peg.3359 or 478749.5.peg.3792 | -
FACOALI15: fatty-acid--CoA ligase (ISO15) | CoA + ATP + Fatty acid (Iso-C15:0) ⇌ AMP + Diphosphate + fa3coa,Iso-C15:0 CoA Isopentadecanoyl-CoA | cytosol | - | 478749.5.peg.2410 or 478749.5.peg.2761 or 478749.5.peg.3359 or 478749.5.peg.3792 | -
FACOALI16: fatty-acid--CoA ligase (ISO16) | CoA + ATP + Fatty acid (iso-C16:0) ⇌ AMP + Diphosphate + fa6coa,Iso-C16:0 CoA Isohexadecanoyl-CoA | cytosol | - | 478749.5.peg.2410 or 478749.5.peg.2761 or 478749.5.peg.3359 or 478749.5.peg.3792 | -
FACOALI17: fatty-acid--CoA ligase (ISO17) | CoA + ATP + Fatty acid (Iso-C17:0) ⇌ AMP + Diphosphate + fa11coa, Iso-C17:0 CoA Isoheptadecanoyl-CoA | cytosol | - | 478749.5.peg.2410 or 478749.5.peg.2761 or 478749.5.peg.3359 or 478749.5.peg.3792 | -
MCOATA: Malonyl-CoA-ACP transacylase | acyl carrier protein + Malonyl-CoA ⇌ CoA + Malonyl-[acyl-carrier protein] | cytosol | 2.3.1.-, 2.3.1.0, 2.3.1.39 | 478749.5.peg.22 | -